bin22.mdl (vicru93/Community-scale-metabolic-modelling-in-AD): Folate biosynthesis
Organism: an organism or community that the file does not name
4 reactions and 9 genes.
The model file names no subsystems; reactions are grouped by the subsystem or pathway that their identifiers have in BiGG, VMH, KEGG or MetaCyc, so a group may be only a fragment of its pathway.

1. 2,5-Diaminopyrimidine nucleoside triphosphate mutase (rxn03421_c0), EC 3.5.4.16
   2,5-Diaminopyrimidine nucleoside triphosphate ⇌ 2,5-Diamino-6-(5'-triphosphoryl-3',4'-trihydroxy-2'-oxopentyl)- amino-4-oxopyrimidine  (cytosol)
   Genes: bin22.fa_assembly.RAST.CDS.1730 and bin22.fa_assembly.RAST.CDS.1730_mRNA and bin22.fa_assembly.RAST.CDS.1276_mRNA and bin22.fa_assembly.RAST.CDS.1276

2. 2-Amino-4-hydroxy-6-(erythro-1,2,3-trihydroxypropyl) dihydropteridine triphosphate phosphohydrolase (alkaline optimum) (rxn03167_c0), EC 3.1.3.1
   3 H2O + 7,8-Dihydroneopterin 3'-triphosphate → 3 Phosphate + 3 H+ + Dihydroneopterin  (cytosol)
   Genes: bin22.fa_assembly.RAST.CDS.490 and bin22.fa_assembly.RAST.CDS.1536_mRNA and bin22.fa_assembly.RAST.CDS.1536 and bin22.fa_assembly.RAST.CDS.490_mRNA

3. 7,8-dihydropteroate:L-glutamate ligase (ADP-forming) (rxn01603_c0), EC 6.3.2.12, 6.3.2.17
   ATP + L-Glutamate + Dihydropteroate → ADP + Phosphate + H+ + Dihydrofolate  (cytosol)
   Genes: bin22.fa_assembly.RAST.CDS.1511

4. Tetrahydrofolate:L-glutamate gamma-ligase (ADP-forming) (rxn00689_c0), EC 6.3.2.17
   ATP + L-Glutamate + Tetrahydrofolate → ADP + Phosphate + H+ + THF-L-glutamate  (cytosol)
   Genes: bin22.fa_assembly.RAST.CDS.1511